One subsystem of OGnewestmodelSEPT21 (diCenzo-Lab/011_2023_Soybean_FBA), a genome-scale metabolic model of an organism or community that the file does not name: 672 reactions and 10 genes (part 1 of 4).
The model file names no subsystems; reactions are grouped by the subsystem or pathway that their identifiers have in BiGG, VMH, KEGG or MetaCyc, so a group may be only a fragment of its pathway.

1. Leave R 2KG-2K-ADIPATE mc
   Leave_2-KETOGLUTARATE [mitochondrion] + Leave_2K-ADIPATE [cytosol] <-> Leave_2-KETOGLUTARATE [cytosol] + Leave_2K-ADIPATE [mitochondrion]

2. Leave R 2KG MAL mc
   Leave_2-KETOGLUTARATE [mitochondrion] + Leave_MAL [cytosol] <-> Leave_2-KETOGLUTARATE [cytosol] + Leave_MAL [mitochondrion]

3. Leave R 2KG MAL pc
   Leave_2-KETOGLUTARATE [compartment p] + Leave_MAL [cytosol] <-> Leave_2-KETOGLUTARATE [cytosol] + Leave_MAL [compartment p]

4. Leave R 2KG SUC mc
   Leave_2-KETOGLUTARATE [mitochondrion] + Leave_SUC [cytosol] <-> Leave_2-KETOGLUTARATE [cytosol] + Leave_SUC [mitochondrion]

5. Leave R OAA SUC mc
   Leave_OXALACETIC_ACID [mitochondrion] + Leave_SUC [cytosol] <-> Leave_OXALACETIC_ACID [cytosol] + Leave_SUC [mitochondrion]

6. Leave R OAA ACONITATE mc
   Leave_CIS-ACONITATE [cytosol] + Leave_OXALACETIC_ACID [mitochondrion] + Leave_PROTON [cytosol] <-> Leave_CIS-ACONITATE [mitochondrion] + Leave_OXALACETIC_ACID [cytosol] + Leave_PROTON [mitochondrion]

7. Leave R MAL ACONITATE mc
   Leave_CIS-ACONITATE [cytosol] + Leave_MAL [mitochondrion] + Leave_PROTON [cytosol] <-> Leave_CIS-ACONITATE [mitochondrion] + Leave_MAL [cytosol] + Leave_PROTON [mitochondrion]

8. Leave R GLT MAL pc
   Leave_GLT [compartment p] + Leave_MAL [cytosol] <-> Leave_GLT [cytosol] + Leave_MAL [compartment p]

9. Leave R GLN GLU mc
   Leave_GLN [mitochondrion] + Leave_GLT [cytosol] <-> Leave_GLN [cytosol] + Leave_GLT [mitochondrion]

10. Leave R GLN GLU pc
   Leave_GLN [compartment p] + Leave_GLT [cytosol] <-> Leave_GLN [cytosol] + Leave_GLT [compartment p]

11. Leave R PRO GLU mc
   Leave_GLT [cytosol] + Leave_PRO [mitochondrion] <-> Leave_GLT [mitochondrion] + Leave_PRO [cytosol]

12. Leave R PRO cm
   0.25 Leave_ATP [cytosol] + Leave_PRO [cytosol] -> 0.25 Leave_ADP [cytosol] + 0.25 Leave_PROTON [cytosol] + Leave_PRO [mitochondrion] + 0.25 Leave_Pi [cytosol]

13. Leave R ATP ADP Pi pc
   Leave_ADP [cytosol] + Leave_ATP [compartment p] + Leave_Pi [cytosol] <-> Leave_ADP [compartment p] + Leave_ATP [cytosol] + Leave_Pi [compartment p]

14. Leave R AMP ATP xc
   Leave_AMP [compartment x] + Leave_ATP [cytosol] <-> Leave_AMP [cytosol] + Leave_ATP [compartment x]

15. Leave R ATP AMP mc
   Leave_AMP [cytosol] + Leave_ATP [mitochondrion] <-> Leave_AMP [mitochondrion] + Leave_ATP [cytosol]

16. Leave R ARACHIDIC ACID xc
   Leave_ARACHIDIC_ACID [cytosol] + Leave_ATP [cytosol] + Leave_WATER [cytosol] -> Leave_ADP [cytosol] + Leave_ARACHIDIC_ACID [compartment x] + Leave_PROTON [cytosol] + Leave_Pi [cytosol]

17. Leave R ATP ADP xc
   Leave_ADP [cytosol] + Leave_ATP [compartment x] <-> Leave_ADP [compartment x] + Leave_ATP [cytosol]

18. Leave R PALMITATE rev xc
   2 Leave_ATP [cytosol] + Leave_PALMITATE [cytosol] + 2 Leave_WATER [cytosol] -> 2 Leave_ADP [cytosol] + Leave_PALMITATE [compartment x] + 2 Leave_PROTON [cytosol] + 2 Leave_Pi [cytosol]

19. Leave R MAL ISOCITRATE mc
   Leave_MAL [mitochondrion] + Leave_PROTON [cytosol] + Leave_THREO-DS-ISO-CITRATE [cytosol] <-> Leave_MAL [cytosol] + Leave_PROTON [mitochondrion] + Leave_THREO-DS-ISO-CITRATE [mitochondrion]

20. Leave R OAA MAL mc
   Leave_MAL [cytosol] + Leave_OXALACETIC_ACID [mitochondrion] <-> Leave_MAL [mitochondrion] + Leave_OXALACETIC_ACID [cytosol]

21. Leave R OAA CIT mc
   Leave_CIT [cytosol] + Leave_OXALACETIC_ACID [mitochondrion] + Leave_PROTON [cytosol] <-> Leave_CIT [mitochondrion] + Leave_OXALACETIC_ACID [cytosol] + Leave_PROTON [mitochondrion]

22. Leave R OAA cx
   0.25 Leave_ATP [cytosol] + Leave_OXALACETIC_ACID [cytosol] -> 0.25 Leave_ADP [cytosol] + Leave_OXALACETIC_ACID [compartment x] + 0.25 Leave_PROTON [cytosol] + 0.25 Leave_Pi [cytosol]

23. Leave R OAA xc
   0.25 Leave_ATP [cytosol] + Leave_OXALACETIC_ACID [compartment x] -> 0.25 Leave_ADP [cytosol] + Leave_OXALACETIC_ACID [cytosol] + 0.25 Leave_PROTON [cytosol] + 0.25 Leave_Pi [cytosol]

24. Leave R Pi H+ pc
   Leave_PROTON [compartment p] + Leave_Pi [compartment p] <-> Leave_PROTON [cytosol] + Leave_Pi [cytosol]

25. Leave R PROTON cm
   0.25 Leave_ATP [cytosol] + 0.75 Leave_PROTON [cytosol] -> 0.25 Leave_ADP [cytosol] + Leave_PROTON [mitochondrion] + 0.25 Leave_Pi [cytosol]

26. Leave R PROTON mc
   0.25 Leave_ATP [cytosol] + Leave_PROTON [mitochondrion] -> 0.25 Leave_ADP [cytosol] + 1.25 Leave_PROTON [cytosol] + 0.25 Leave_Pi [cytosol]

27. Leave R PROTON cp
   0.25 Leave_ATP [cytosol] + 0.75 Leave_PROTON [cytosol] -> 0.25 Leave_ADP [cytosol] + Leave_PROTON [compartment p] + 0.25 Leave_Pi [cytosol]

28. Leave R PROTON pc
   0.25 Leave_ATP [cytosol] + Leave_PROTON [compartment p] -> 0.25 Leave_ADP [cytosol] + 1.25 Leave_PROTON [cytosol] + 0.25 Leave_Pi [cytosol]

29. Leave R PROTON cx
   0.25 Leave_ATP [cytosol] + 0.75 Leave_PROTON [cytosol] -> 0.25 Leave_ADP [cytosol] + Leave_PROTON [compartment x] + 0.25 Leave_Pi [cytosol]

30. Leave R PROTON xc
   0.25 Leave_ATP [cytosol] + Leave_PROTON [compartment x] -> 0.25 Leave_ADP [cytosol] + 1.25 Leave_PROTON [cytosol] + 0.25 Leave_Pi [cytosol]

31. Leave R DHAP Pi pc
   Leave_DIHYDROXY-ACETONE-PHOSPHATE [compartment p] + Leave_Pi [cytosol] <-> Leave_DIHYDROXY-ACETONE-PHOSPHATE [cytosol] + Leave_Pi [compartment p]

32. Leave R PEP Pi pc
   Leave_PHOSPHO-ENOL-PYRUVATE [compartment p] + Leave_Pi [cytosol] <-> Leave_PHOSPHO-ENOL-PYRUVATE [cytosol] + Leave_Pi [compartment p]

33. Leave R X5P Pi pc
   Leave_Pi [cytosol] + Leave_XYLULOSE-5-PHOSPHATE [compartment p] <-> Leave_Pi [compartment p] + Leave_XYLULOSE-5-PHOSPHATE [cytosol]

34. Leave R SUC Pi mc
   Leave_Pi [cytosol] + Leave_SUC [mitochondrion] <-> Leave_Pi [mitochondrion] + Leave_SUC [cytosol]

35. Leave R Pi H+ mc
   0.25 Leave_ATP [cytosol] + Leave_Pi [mitochondrion] -> 0.25 Leave_ADP [cytosol] + 0.25 Leave_PROTON [cytosol] + 1.25 Leave_Pi [cytosol]

36. Leave R Pi H+ cm
   0.25 Leave_ATP [cytosol] + 0.75 Leave_Pi [cytosol] -> 0.25 Leave_ADP [cytosol] + 0.25 Leave_PROTON [cytosol] + Leave_Pi [mitochondrion]

37. Leave R Pi cx
   0.25 Leave_ATP [cytosol] + 0.75 Leave_Pi [cytosol] -> 0.25 Leave_ADP [cytosol] + 0.25 Leave_PROTON [cytosol] + Leave_Pi [compartment x]

38. Leave R Pi xc
   0.25 Leave_ATP [cytosol] + Leave_Pi [compartment x] -> 0.25 Leave_ADP [cytosol] + 0.25 Leave_PROTON [cytosol] + 1.25 Leave_Pi [cytosol]

39. Leave R MAL cx
   0.25 Leave_ATP [cytosol] + Leave_MAL [cytosol] -> 0.25 Leave_ADP [cytosol] + Leave_MAL [compartment x] + 0.25 Leave_PROTON [cytosol] + 0.25 Leave_Pi [cytosol]

40. Leave R MAL xc
   0.25 Leave_ATP [cytosol] + Leave_MAL [compartment x] -> 0.25 Leave_ADP [cytosol] + Leave_MAL [cytosol] + 0.25 Leave_PROTON [cytosol] + 0.25 Leave_Pi [cytosol]

41. Leave R 10-FORMYL-THF cp
   Leave_10-FORMYL-THF [cytosol] + 0.25 Leave_ATP [cytosol] -> Leave_10-FORMYL-THF [compartment p] + 0.25 Leave_ADP [cytosol] + 0.25 Leave_PROTON [cytosol] + 0.25 Leave_Pi [cytosol]

42. Leave R 10-FORMYL-THF pc
   Leave_10-FORMYL-THF [compartment p] + 0.25 Leave_ATP [cytosol] -> Leave_10-FORMYL-THF [cytosol] + 0.25 Leave_ADP [cytosol] + 0.25 Leave_PROTON [cytosol] + 0.25 Leave_Pi [cytosol]

43. Leave R 2KETOBUTYRYL-TRANS cm
   Leave_3-KETOBUTYRATE [cytosol] + 0.25 Leave_ATP [cytosol] -> Leave_3-KETOBUTYRATE [mitochondrion] + 0.25 Leave_ADP [cytosol] + 0.25 Leave_PROTON [cytosol] + 0.25 Leave_Pi [cytosol]

44. Leave R 2KETOBUTYRYL-TRANS mc
   Leave_3-KETOBUTYRATE [mitochondrion] + 0.25 Leave_ATP [cytosol] -> Leave_3-KETOBUTYRATE [cytosol] + 0.25 Leave_ADP [cytosol] + 0.25 Leave_PROTON [cytosol] + 0.25 Leave_Pi [cytosol]

45. Leave R 2OXOBUT-TRANS cp
   Leave_2-OXOBUTANOATE [cytosol] + 0.25 Leave_ATP [cytosol] -> Leave_2-OXOBUTANOATE [compartment p] + 0.25 Leave_ADP [cytosol] + 0.25 Leave_PROTON [cytosol] + 0.25 Leave_Pi [cytosol]

46. Leave R 2OXOBUT-TRANS pc
   Leave_2-OXOBUTANOATE [compartment p] + 0.25 Leave_ATP [cytosol] -> Leave_2-OXOBUTANOATE [cytosol] + 0.25 Leave_ADP [cytosol] + 0.25 Leave_PROTON [cytosol] + 0.25 Leave_Pi [cytosol]

47. Leave R 4-AMINO-BUTYRATE cm
   Leave_4-AMINO-BUTYRATE [cytosol] + 0.25 Leave_ATP [cytosol] -> Leave_4-AMINO-BUTYRATE [mitochondrion] + 0.25 Leave_ADP [cytosol] + 0.25 Leave_PROTON [cytosol] + 0.25 Leave_Pi [cytosol]

48. Leave R 4-AMINO-BUTYRATE mc
   Leave_4-AMINO-BUTYRATE [mitochondrion] + 0.25 Leave_ATP [cytosol] -> Leave_4-AMINO-BUTYRATE [cytosol] + 0.25 Leave_ADP [cytosol] + 0.25 Leave_PROTON [cytosol] + 0.25 Leave_Pi [cytosol]

49. Leave R 5-METHYL-THF cp
   Leave_5-METHYL-THF [cytosol] + 0.25 Leave_ATP [cytosol] -> Leave_5-METHYL-THF [compartment p] + 0.25 Leave_ADP [cytosol] + 0.25 Leave_PROTON [cytosol] + 0.25 Leave_Pi [cytosol]

50. Leave R 5-METHYL-THF pc
   Leave_5-METHYL-THF [compartment p] + 0.25 Leave_ATP [cytosol] -> Leave_5-METHYL-THF [cytosol] + 0.25 Leave_ADP [cytosol] + 0.25 Leave_PROTON [cytosol] + 0.25 Leave_Pi [cytosol]

51. Leave R ACETALD cm
   Leave_ACETALD [cytosol] + 0.25 Leave_ATP [cytosol] -> Leave_ACETALD [mitochondrion] + 0.25 Leave_ADP [cytosol] + 0.25 Leave_PROTON [cytosol] + 0.25 Leave_Pi [cytosol]

52. Leave R ACETALD mc
   Leave_ACETALD [mitochondrion] + 0.25 Leave_ATP [cytosol] -> Leave_ACETALD [cytosol] + 0.25 Leave_ADP [cytosol] + 0.25 Leave_PROTON [cytosol] + 0.25 Leave_Pi [cytosol]

53. Leave R ACET cm
   Leave_ACET [cytosol] + 0.25 Leave_ATP [cytosol] -> Leave_ACET [mitochondrion] + 0.25 Leave_ADP [cytosol] + 0.25 Leave_PROTON [cytosol] + 0.25 Leave_Pi [cytosol]

54. Leave R ACET mc
   Leave_ACET [mitochondrion] + 0.25 Leave_ATP [cytosol] -> Leave_ACET [cytosol] + 0.25 Leave_ADP [cytosol] + 0.25 Leave_PROTON [cytosol] + 0.25 Leave_Pi [cytosol]

55. Leave R ACET cp
   Leave_ACET [cytosol] + 0.25 Leave_ATP [cytosol] -> Leave_ACET [compartment p] + 0.25 Leave_ADP [cytosol] + 0.25 Leave_PROTON [cytosol] + 0.25 Leave_Pi [cytosol]

56. Leave R ACET pc
   Leave_ACET [compartment p] + 0.25 Leave_ATP [cytosol] -> Leave_ACET [cytosol] + 0.25 Leave_ADP [cytosol] + 0.25 Leave_PROTON [cytosol] + 0.25 Leave_Pi [cytosol]

57. Leave R AMP cp
   Leave_AMP [cytosol] + 0.25 Leave_ATP [cytosol] -> 0.25 Leave_ADP [cytosol] + Leave_AMP [compartment p] + 0.25 Leave_PROTON [cytosol] + 0.25 Leave_Pi [cytosol]

58. Leave R AMP pc
   Leave_AMP [compartment p] + 0.25 Leave_ATP [cytosol] -> 0.25 Leave_ADP [cytosol] + Leave_AMP [cytosol] + 0.25 Leave_PROTON [cytosol] + 0.25 Leave_Pi [cytosol]

59. Leave R ARG cm
   Leave_ARG [cytosol] + 0.25 Leave_ATP [cytosol] -> 0.25 Leave_ADP [cytosol] + Leave_ARG [mitochondrion] + 0.25 Leave_PROTON [cytosol] + 0.25 Leave_Pi [cytosol]

60. Leave R ARG ORNITHINE mc
   Leave_ARG [mitochondrion] + Leave_L-ORNITHINE [cytosol] <-> Leave_ARG [cytosol] + Leave_L-ORNITHINE [mitochondrion]

61. Leave R ARG mc
   Leave_ARG [mitochondrion] + 0.25 Leave_ATP [cytosol] -> 0.25 Leave_ADP [cytosol] + Leave_ARG [cytosol] + 0.25 Leave_PROTON [cytosol] + 0.25 Leave_Pi [cytosol]

62. Leave R Alpha-Linolenate cp
   0.25 Leave_ATP [cytosol] + Leave_LINOLENIC_ACID [cytosol] -> 0.25 Leave_ADP [cytosol] + Leave_LINOLENIC_ACID [compartment p] + 0.25 Leave_PROTON [mitochondrion] + 0.25 Leave_Pi [mitochondrion]

63. Leave R Alpha-Linolenate pc
   0.25 Leave_ATP [cytosol] + Leave_LINOLENIC_ACID [compartment p] -> 0.25 Leave_ADP [cytosol] + 0.25 Leave_PROTON [mitochondrion] + 0.25 Leave_Pi [mitochondrion] + Leave_LINOLENIC_ACID [cytosol]

64. Leave R CPD-4211 cx
   0.25 Leave_ATP [cytosol] + Leave_CPD-4211 [cytosol] -> 0.25 Leave_ADP [cytosol] + Leave_CPD-4211 [compartment x] + 0.25 Leave_PROTON [cytosol] + 0.25 Leave_Pi [cytosol]

65. Leave R CPD-4211 xc
   0.25 Leave_ATP [cytosol] + Leave_CPD-4211 [compartment x] -> 0.25 Leave_ADP [cytosol] + Leave_CPD-4211 [cytosol] + 0.25 Leave_PROTON [cytosol] + 0.25 Leave_Pi [cytosol]

66. Leave R CPD-499 cx
   0.25 Leave_ATP [cytosol] + Leave_CPD-499 [cytosol] -> 0.25 Leave_ADP [cytosol] + Leave_CPD-499 [compartment x] + 0.25 Leave_PROTON [cytosol] + 0.25 Leave_Pi [cytosol]

67. Leave R CPD-499 xc
   0.25 Leave_ATP [cytosol] + Leave_CPD-499 [compartment x] -> 0.25 Leave_ADP [cytosol] + Leave_CPD-499 [cytosol] + 0.25 Leave_PROTON [cytosol] + 0.25 Leave_Pi [cytosol]

68. Leave R CYS cm
   0.25 Leave_ATP [cytosol] + Leave_CYS [cytosol] -> 0.25 Leave_ADP [cytosol] + Leave_CYS [mitochondrion] + 0.25 Leave_PROTON [cytosol] + 0.25 Leave_Pi [cytosol]

69. Leave R CYS mc
   0.25 Leave_ATP [cytosol] + Leave_CYS [mitochondrion] -> 0.25 Leave_ADP [cytosol] + Leave_CYS [cytosol] + 0.25 Leave_PROTON [cytosol] + 0.25 Leave_Pi [cytosol]

70. Leave R CYS cp
   0.25 Leave_ATP [cytosol] + Leave_CYS [cytosol] -> 0.25 Leave_ADP [cytosol] + Leave_CYS [compartment p] + 0.25 Leave_PROTON [cytosol] + 0.25 Leave_Pi [cytosol]

71. Leave R CYS pc
   0.25 Leave_ATP [cytosol] + Leave_CYS [compartment p] -> 0.25 Leave_ADP [cytosol] + Leave_CYS [cytosol] + 0.25 Leave_PROTON [cytosol] + 0.25 Leave_Pi [cytosol]

72. Leave R DELTA3-ISOPENTENYL-PP cp
   0.25 Leave_ATP [cytosol] + Leave_DELTA3-ISOPENTENYL-PP [cytosol] -> 0.25 Leave_ADP [cytosol] + Leave_DELTA3-ISOPENTENYL-PP [compartment p] + 0.25 Leave_PROTON [cytosol] + 0.25 Leave_Pi [cytosol]

73. Leave R DELTA3-ISOPENTENYL-PP pc
   0.25 Leave_ATP [cytosol] + Leave_DELTA3-ISOPENTENYL-PP [compartment p] -> 0.25 Leave_ADP [cytosol] + Leave_DELTA3-ISOPENTENYL-PP [cytosol] + 0.25 Leave_PROTON [cytosol] + 0.25 Leave_Pi [cytosol]

74. Leave R DELTA3-ISOPENTENYL-PP cx
   0.25 Leave_ATP [cytosol] + Leave_DELTA3-ISOPENTENYL-PP [cytosol] -> 0.25 Leave_ADP [cytosol] + Leave_DELTA3-ISOPENTENYL-PP [compartment x] + 0.25 Leave_PROTON [cytosol] + 0.25 Leave_Pi [cytosol]

75. Leave R DELTA3-ISOPENTENYL-PP xc
   0.25 Leave_ATP [cytosol] + Leave_DELTA3-ISOPENTENYL-PP [compartment x] -> 0.25 Leave_ADP [cytosol] + Leave_DELTA3-ISOPENTENYL-PP [cytosol] + 0.25 Leave_PROTON [cytosol] + 0.25 Leave_Pi [cytosol]

76. Leave R DI-H-OROTATE cp
   0.25 Leave_ATP [cytosol] + Leave_DI-H-OROTATE [cytosol] -> 0.25 Leave_ADP [cytosol] + Leave_DI-H-OROTATE [compartment p] + 0.25 Leave_PROTON [cytosol] + 0.25 Leave_Pi [cytosol]

77. Leave R DI-H-OROTATE pc
   0.25 Leave_ATP [cytosol] + Leave_DI-H-OROTATE [compartment p] -> 0.25 Leave_ADP [cytosol] + Leave_DI-H-OROTATE [cytosol] + 0.25 Leave_PROTON [cytosol] + 0.25 Leave_Pi [cytosol]

78. Leave R DUMP cm
   0.25 Leave_ATP [cytosol] + Leave_DUMP [cytosol] -> 0.25 Leave_ADP [cytosol] + Leave_DUMP [mitochondrion] + 0.25 Leave_PROTON [cytosol] + 0.25 Leave_Pi [cytosol]

79. Leave R DUMP mc
   0.25 Leave_ATP [cytosol] + Leave_DUMP [mitochondrion] -> 0.25 Leave_ADP [cytosol] + Leave_DUMP [cytosol] + 0.25 Leave_PROTON [cytosol] + 0.25 Leave_Pi [cytosol]

80. Leave R FORMATE cp
   0.25 Leave_ATP [cytosol] + Leave_FORMATE [cytosol] -> 0.25 Leave_ADP [cytosol] + Leave_FORMATE [compartment p] + 0.25 Leave_PROTON [cytosol] + 0.25 Leave_Pi [cytosol]

81. Leave R FORMATE pc
   0.25 Leave_ATP [cytosol] + Leave_FORMATE [compartment p] -> 0.25 Leave_ADP [cytosol] + Leave_FORMATE [cytosol] + 0.25 Leave_PROTON [cytosol] + 0.25 Leave_Pi [cytosol]

82. Leave R FUM cp
   0.25 Leave_ATP [cytosol] + Leave_FUM [cytosol] -> 0.25 Leave_ADP [cytosol] + Leave_FUM [compartment p] + 0.25 Leave_PROTON [cytosol] + 0.25 Leave_Pi [cytosol]

83. Leave R FUM pc
   0.25 Leave_ATP [cytosol] + Leave_FUM [compartment p] -> 0.25 Leave_ADP [cytosol] + Leave_FUM [cytosol] + 0.25 Leave_PROTON [cytosol] + 0.25 Leave_Pi [cytosol]

84. Leave R GLT cx
   0.25 Leave_ATP [cytosol] + Leave_GLT [cytosol] -> 0.25 Leave_ADP [cytosol] + Leave_GLT [compartment x] + 0.25 Leave_PROTON [cytosol] + 0.25 Leave_Pi [cytosol]

85. Leave R GLT xc
   0.25 Leave_ATP [cytosol] + Leave_GLT [compartment x] -> 0.25 Leave_ADP [cytosol] + Leave_GLT [cytosol] + 0.25 Leave_PROTON [cytosol] + 0.25 Leave_Pi [cytosol]

86. Leave R GLYCERATE cp
   0.25 Leave_ATP [cytosol] + Leave_GLYCERATE [cytosol] -> 0.25 Leave_ADP [cytosol] + Leave_GLYCERATE [compartment p] + 0.25 Leave_PROTON [cytosol] + 0.25 Leave_Pi [cytosol]

87. Leave R GLYCERATE pc
   0.25 Leave_ATP [cytosol] + Leave_GLYCERATE [compartment p] -> 0.25 Leave_ADP [cytosol] + Leave_GLYCERATE [cytosol] + 0.25 Leave_PROTON [cytosol] + 0.25 Leave_Pi [cytosol]

88. Leave R Glycerate cx
   0.25 Leave_ATP [cytosol] + Leave_GLYCERATE [cytosol] -> 0.25 Leave_ADP [cytosol] + Leave_GLYCERATE [compartment x] + 0.25 Leave_PROTON [cytosol] + 0.25 Leave_Pi [cytosol]

89. Leave R Glycerate xc
   0.25 Leave_ATP [cytosol] + Leave_GLYCERATE [compartment x] -> 0.25 Leave_ADP [cytosol] + Leave_GLYCERATE [cytosol] + 0.25 Leave_PROTON [cytosol] + 0.25 Leave_Pi [cytosol]

90. Leave R GLYOX cp
   0.25 Leave_ATP [cytosol] + Leave_GLYOX [cytosol] -> 0.25 Leave_ADP [cytosol] + Leave_GLYOX [compartment p] + 0.25 Leave_PROTON [cytosol] + 0.25 Leave_Pi [cytosol]

91. Leave R GLYOX pc
   0.25 Leave_ATP [cytosol] + Leave_GLYOX [compartment p] -> 0.25 Leave_ADP [cytosol] + Leave_GLYOX [cytosol] + 0.25 Leave_PROTON [cytosol] + 0.25 Leave_Pi [cytosol]

92. Leave R GLYOX cx
   0.25 Leave_ATP [cytosol] + Leave_GLYOX [cytosol] -> 0.25 Leave_ADP [cytosol] + Leave_GLYOX [compartment x] + 0.25 Leave_PROTON [cytosol] + 0.25 Leave_Pi [cytosol]

93. Leave R GLYOX xc
   0.25 Leave_ATP [cytosol] + Leave_GLYOX [compartment x] -> 0.25 Leave_ADP [cytosol] + Leave_GLYOX [cytosol] + 0.25 Leave_PROTON [cytosol] + 0.25 Leave_Pi [cytosol]

94. Leave R PRO mc
   0.25 Leave_ATP [cytosol] + Leave_PRO [mitochondrion] -> 0.25 Leave_ADP [cytosol] + 0.25 Leave_PROTON [cytosol] + Leave_PRO [cytosol] + 0.25 Leave_Pi [cytosol]

95. Leave R PRO cp
   0.25 Leave_ATP [cytosol] + Leave_PRO [cytosol] -> 0.25 Leave_ADP [cytosol] + 0.25 Leave_PROTON [cytosol] + Leave_PRO [compartment p] + 0.25 Leave_Pi [cytosol]

96. Leave R PRO pc
   0.25 Leave_ATP [cytosol] + Leave_PRO [compartment p] -> 0.25 Leave_ADP [cytosol] + 0.25 Leave_PROTON [cytosol] + Leave_PRO [cytosol] + 0.25 Leave_Pi [cytosol]

97. Leave R ASCORBATE CPD-330 mc
   Leave_ASCORBATE [mitochondrion] + Leave_CPD-330 [cytosol] <-> Leave_ASCORBATE [cytosol] + Leave_CPD-330 [mitochondrion]

98. Leave R CO2 mc
   Leave_CARBON-DIOXIDE [mitochondrion] <-> Leave_CARBON-DIOXIDE [cytosol]

99. Leave R CO2 pc
   Leave_CARBON-DIOXIDE [compartment p] <-> Leave_CARBON-DIOXIDE [cytosol]

100. Leave R CO2 xc
   Leave_CARBON-DIOXIDE [compartment x] <-> Leave_CARBON-DIOXIDE [cytosol]

101. Leave R GAP 3PGA pc
   Leave_G3P [cytosol] + Leave_GAP [compartment p] <-> Leave_G3P [compartment p] + Leave_GAP [cytosol]

102. Leave R GLUTACONYL-COA CO-A mc
   Leave_CO-A [cytosol] + Leave_GLUTACONYL-COA [mitochondrion] <-> Leave_CO-A [mitochondrion] + Leave_GLUTACONYL-COA [cytosol]

103. Leave R GLUTACONYL-COA CO-A xc
   Leave_CO-A [cytosol] + Leave_GLUTACONYL-COA [compartment x] <-> Leave_CO-A [compartment x] + Leave_GLUTACONYL-COA [cytosol]

104. Leave R H2O pc
   Leave_WATER [compartment p] <-> Leave_WATER [cytosol]

105. Leave R H2O xc
   Leave_WATER [compartment x] <-> Leave_WATER [cytosol]

106. Leave R O2 mc
   Leave_OXYGEN-MOLECULE [mitochondrion] <-> Leave_OXYGEN-MOLECULE [cytosol]

107. Leave R O2 pc
   Leave_OXYGEN-MOLECULE [compartment p] <-> Leave_OXYGEN-MOLECULE [cytosol]

108. Leave R O2 xc
   Leave_OXYGEN-MOLECULE [compartment x] <-> Leave_OXYGEN-MOLECULE [cytosol]

109. Leave R SAM SHAC pc
   Leave_ADENOSYL-HOMO-CYS [cytosol] + Leave_S-ADENOSYLMETHIONINE [compartment p] <-> Leave_ADENOSYL-HOMO-CYS [compartment p] + Leave_S-ADENOSYLMETHIONINE [cytosol]

110. Leave R UBIQUINONE UBIQUINOL mc
   Leave_Ubiquinols [cytosol] + Leave_Ubiquinones [mitochondrion] <-> Leave_Ubiquinols [mitochondrion] + Leave_Ubiquinones [cytosol]

111. Root R 2KG-2K-ADIPATE mc
   Root_2-KETOGLUTARATE [mitochondrion] + Root_2K-ADIPATE [cytosol] <-> Root_2-KETOGLUTARATE [cytosol] + Root_2K-ADIPATE [mitochondrion]

112. Root R 2KG CIT mc
   Root_2-KETOGLUTARATE [mitochondrion] + Root_CIT [cytosol] + Root_PROTON [cytosol] <-> Root_2-KETOGLUTARATE [cytosol] + Root_CIT [mitochondrion] + Root_PROTON [mitochondrion]

113. Root R 2KG MAL pc
   Root_2-KETOGLUTARATE [compartment p] + Root_MAL [cytosol] <-> Root_2-KETOGLUTARATE [cytosol] + Root_MAL [compartment p]

114. Root R 2-KETOGLUTARATE cx
   Root_2-KETOGLUTARATE [cytosol] + 0.25 Root_ATP [cytosol] -> Root_2-KETOGLUTARATE [compartment x] + 0.25 Root_ADP [cytosol] + 0.25 Root_PROTON [cytosol] + 0.25 Root_Pi [cytosol]

115. Root R 2-KETOGLUTARATE xc
   Root_2-KETOGLUTARATE [compartment x] + 0.25 Root_ATP [cytosol] -> Root_2-KETOGLUTARATE [cytosol] + 0.25 Root_ADP [cytosol] + 0.25 Root_PROTON [cytosol] + 0.25 Root_Pi [cytosol]

116. Root R ATP ADP Pi pc
   Root_ADP [cytosol] + Root_ATP [compartment p] + Root_Pi [cytosol] <-> Root_ADP [compartment p] + Root_ATP [cytosol] + Root_Pi [compartment p]

117. Root R AMP ATP xc
   Root_AMP [compartment x] + Root_ATP [cytosol] <-> Root_AMP [cytosol] + Root_ATP [compartment x]

118. Root R ATP AMP mc
   Root_AMP [cytosol] + Root_ATP [mitochondrion] <-> Root_AMP [mitochondrion] + Root_ATP [cytosol]

119. Root R ATP ADP mc
   Root_ADP [cytosol] + Root_ATP [mitochondrion] <-> Root_ADP [mitochondrion] + Root_ATP [cytosol]

120. Root R ATP ADP xc
   Root_ADP [cytosol] + Root_ATP [compartment x] <-> Root_ADP [compartment x] + Root_ATP [cytosol]

121. Root R 10-FORMYL-THF cp
   Root_10-FORMYL-THF [cytosol] + 0.25 Root_ATP [cytosol] -> Root_10-FORMYL-THF [compartment p] + 0.25 Root_ADP [cytosol] + 0.25 Root_PROTON [cytosol] + 0.25 Root_Pi [cytosol]

122. Root R 10-FORMYL-THF pc
   Root_10-FORMYL-THF [compartment p] + 0.25 Root_ATP [cytosol] -> Root_10-FORMYL-THF [cytosol] + 0.25 Root_ADP [cytosol] + 0.25 Root_PROTON [cytosol] + 0.25 Root_Pi [cytosol]

123. Root R MAL CIT mc
   Root_CIT [cytosol] + Root_MAL [mitochondrion] + Root_PROTON [cytosol] <-> Root_CIT [mitochondrion] + Root_MAL [cytosol] + Root_PROTON [mitochondrion]

124. Root R CIT ACONITATE mc
   Root_CIS-ACONITATE [cytosol] + Root_CIT [mitochondrion] <-> Root_CIS-ACONITATE [mitochondrion] + Root_CIT [cytosol]

125. Root R OAA ACONITATE mc
   Root_CIS-ACONITATE [cytosol] + Root_OXALACETIC_ACID [mitochondrion] + Root_PROTON [cytosol] <-> Root_CIS-ACONITATE [mitochondrion] + Root_OXALACETIC_ACID [cytosol] + Root_PROTON [mitochondrion]

126. Root R OAA Pi mc
   Root_OXALACETIC_ACID [mitochondrion] + Root_Pi [cytosol] <-> Root_OXALACETIC_ACID [cytosol] + Root_Pi [mitochondrion]

127. Root R OAA SUC mc
   Root_OXALACETIC_ACID [mitochondrion] + Root_SUC [cytosol] <-> Root_OXALACETIC_ACID [cytosol] + Root_SUC [mitochondrion]

128. Root R OAA cx
   0.25 Root_ATP [cytosol] + Root_OXALACETIC_ACID [cytosol] -> 0.25 Root_ADP [cytosol] + Root_OXALACETIC_ACID [compartment x] + 0.25 Root_PROTON [cytosol] + 0.25 Root_Pi [cytosol]

129. Root R OAA xc
   0.25 Root_ATP [cytosol] + Root_OXALACETIC_ACID [compartment x] -> 0.25 Root_ADP [cytosol] + Root_OXALACETIC_ACID [cytosol] + 0.25 Root_PROTON [cytosol] + 0.25 Root_Pi [cytosol]

130. Root R Pi H+ pc
   Root_PROTON [compartment p] + Root_Pi [compartment p] <-> Root_PROTON [cytosol] + Root_Pi [cytosol]

131. Root R SUC CIT mc
   Root_CIT [cytosol] + Root_PROTON [cytosol] + Root_SUC [mitochondrion] <-> Root_CIT [mitochondrion] + Root_PROTON [mitochondrion] + Root_SUC [cytosol]

132. Root R PROTON mc
   0.25 Root_ATP [cytosol] + Root_PROTON [mitochondrion] -> 0.25 Root_ADP [cytosol] + 1.25 Root_PROTON [cytosol] + 0.25 Root_Pi [cytosol]

133. Root R PROTON cm
   0.25 Root_ATP [cytosol] + 0.75 Root_PROTON [cytosol] -> 0.25 Root_ADP [cytosol] + Root_PROTON [mitochondrion] + 0.25 Root_Pi [cytosol]

134. Root R G6P Pi pc
   Root_GLC-6-P [compartment p] + Root_Pi [cytosol] <-> Root_GLC-6-P [cytosol] + Root_Pi [compartment p]

135. Root R GAP Pi pc
   Root_GAP [compartment p] + Root_Pi [cytosol] <-> Root_GAP [cytosol] + Root_Pi [compartment p]

136. Root R PEP Pi pc
   Root_PHOSPHO-ENOL-PYRUVATE [compartment p] + Root_Pi [cytosol] <-> Root_PHOSPHO-ENOL-PYRUVATE [cytosol] + Root_Pi [compartment p]

137. Root R X5P Pi pc
   Root_Pi [cytosol] + Root_XYLULOSE-5-PHOSPHATE [compartment p] <-> Root_Pi [compartment p] + Root_XYLULOSE-5-PHOSPHATE [cytosol]

138. Root R MAL Pi mc
   Root_MAL [mitochondrion] + Root_Pi [cytosol] <-> Root_MAL [cytosol] + Root_Pi [mitochondrion]

139. Root R GLT MAL pc
   Root_GLT [compartment p] + Root_MAL [cytosol] <-> Root_GLT [cytosol] + Root_MAL [compartment p]

140. Root R GLN GLU mc
   Root_GLN [mitochondrion] + Root_GLT [cytosol] <-> Root_GLN [cytosol] + Root_GLT [mitochondrion]

141. Root R GLN GLU pc
   Root_GLN [compartment p] + Root_GLT [cytosol] <-> Root_GLN [cytosol] + Root_GLT [compartment p]

142. Root R L-ASPARTATE GLU mc
   Root_GLT [cytosol] + Root_L-ASPARTATE [mitochondrion] <-> Root_GLT [mitochondrion] + Root_L-ASPARTATE [cytosol]

143. Root R L-ASPARTATE cp
   0.25 Root_ATP [cytosol] + Root_L-ASPARTATE [cytosol] -> 0.25 Root_ADP [cytosol] + Root_L-ASPARTATE [compartment p] + 0.25 Root_PROTON [cytosol] + 0.25 Root_Pi [cytosol]

144. Root R L-ASPARTATE pc
   0.25 Root_ATP [cytosol] + Root_L-ASPARTATE [compartment p] -> 0.25 Root_ADP [cytosol] + Root_L-ASPARTATE [cytosol] + 0.25 Root_PROTON [cytosol] + 0.25 Root_Pi [cytosol]

145. Root R L-ASPARTATE cx
   0.25 Root_ATP [cytosol] + Root_L-ASPARTATE [cytosol] -> 0.25 Root_ADP [cytosol] + Root_L-ASPARTATE [compartment x] + 0.25 Root_PROTON [cytosol] + 0.25 Root_Pi [cytosol]

146. Root R L-ASPARTATE xc
   0.25 Root_ATP [cytosol] + Root_L-ASPARTATE [compartment x] -> 0.25 Root_ADP [cytosol] + Root_L-ASPARTATE [cytosol] + 0.25 Root_PROTON [cytosol] + 0.25 Root_Pi [cytosol]

147. Root R PROTON cp
   0.25 Root_ATP [cytosol] + 0.75 Root_PROTON [cytosol] -> 0.25 Root_ADP [cytosol] + Root_PROTON [compartment p] + 0.25 Root_Pi [cytosol]

148. Root R PROTON pc
   0.25 Root_ATP [cytosol] + Root_PROTON [compartment p] -> 0.25 Root_ADP [cytosol] + 1.25 Root_PROTON [cytosol] + 0.25 Root_Pi [cytosol]

149. Root R PROTON cx
   0.25 Root_ATP [cytosol] + 0.75 Root_PROTON [cytosol] -> 0.25 Root_ADP [cytosol] + Root_PROTON [compartment x] + 0.25 Root_Pi [cytosol]

150. Root R PROTON xc
   0.25 Root_ATP [cytosol] + Root_PROTON [compartment x] -> 0.25 Root_ADP [cytosol] + 1.25 Root_PROTON [cytosol] + 0.25 Root_Pi [cytosol]

151. Root R Pi H+ cm
   0.25 Root_ATP [cytosol] + 0.75 Root_Pi [cytosol] -> 0.25 Root_ADP [cytosol] + 0.25 Root_PROTON [cytosol] + Root_Pi [mitochondrion]

152. Root R Pi H+ mc
   0.25 Root_ATP [cytosol] + Root_Pi [mitochondrion] -> 0.25 Root_ADP [cytosol] + 0.25 Root_PROTON [cytosol] + 1.25 Root_Pi [cytosol]

153. Root R Pi cx
   0.25 Root_ATP [cytosol] + 0.75 Root_Pi [cytosol] -> 0.25 Root_ADP [cytosol] + 0.25 Root_PROTON [cytosol] + Root_Pi [compartment x]

154. Root R Pi xc
   0.25 Root_ATP [cytosol] + Root_Pi [compartment x] -> 0.25 Root_ADP [cytosol] + 0.25 Root_PROTON [cytosol] + 1.25 Root_Pi [cytosol]

155. Root R GLT cx
   0.25 Root_ATP [cytosol] + Root_GLT [cytosol] -> 0.25 Root_ADP [cytosol] + Root_GLT [compartment x] + 0.25 Root_PROTON [cytosol] + 0.25 Root_Pi [cytosol]

156. Root R GLT xc
   0.25 Root_ATP [cytosol] + Root_GLT [compartment x] -> 0.25 Root_ADP [cytosol] + Root_GLT [cytosol] + 0.25 Root_PROTON [cytosol] + 0.25 Root_Pi [cytosol]

157. Root R MAL cx
   0.25 Root_ATP [cytosol] + Root_MAL [cytosol] -> 0.25 Root_ADP [cytosol] + Root_MAL [compartment x] + 0.25 Root_PROTON [cytosol] + 0.25 Root_Pi [cytosol]

158. Root R MAL xc
   0.25 Root_ATP [cytosol] + Root_MAL [compartment x] -> 0.25 Root_ADP [cytosol] + Root_MAL [cytosol] + 0.25 Root_PROTON [cytosol] + 0.25 Root_Pi [cytosol]

159. Root R SUC FUM mc
   Root_FUM [cytosol] + Root_SUC [mitochondrion] <-> Root_FUM [mitochondrion] + Root_SUC [cytosol]

160. Root R 2KETOBUTYRYL-TRANS cm
   Root_3-KETOBUTYRATE [cytosol] + 0.25 Root_ATP [cytosol] -> Root_3-KETOBUTYRATE [mitochondrion] + 0.25 Root_ADP [cytosol] + 0.25 Root_PROTON [cytosol] + 0.25 Root_Pi [cytosol]

161. Root R 2KETOBUTYRYL-TRANS mc
   Root_3-KETOBUTYRATE [mitochondrion] + 0.25 Root_ATP [cytosol] -> Root_3-KETOBUTYRATE [cytosol] + 0.25 Root_ADP [cytosol] + 0.25 Root_PROTON [cytosol] + 0.25 Root_Pi [cytosol]

162. Root R 2OXOBUT-TRANS cp
   Root_2-OXOBUTANOATE [cytosol] + 0.25 Root_ATP [cytosol] -> Root_2-OXOBUTANOATE [compartment p] + 0.25 Root_ADP [cytosol] + 0.25 Root_PROTON [cytosol] + 0.25 Root_Pi [cytosol]

163. Root R 2OXOBUT-TRANS pc
   Root_2-OXOBUTANOATE [compartment p] + 0.25 Root_ATP [cytosol] -> Root_2-OXOBUTANOATE [cytosol] + 0.25 Root_ADP [cytosol] + 0.25 Root_PROTON [cytosol] + 0.25 Root_Pi [cytosol]

164. Root R 4-AMINO-BUTYRATE cm
   Root_4-AMINO-BUTYRATE [cytosol] + 0.25 Root_ATP [cytosol] -> Root_4-AMINO-BUTYRATE [mitochondrion] + 0.25 Root_ADP [cytosol] + 0.25 Root_PROTON [cytosol] + 0.25 Root_Pi [cytosol]

165. Root R 4-AMINO-BUTYRATE mc
   Root_4-AMINO-BUTYRATE [mitochondrion] + 0.25 Root_ATP [cytosol] -> Root_4-AMINO-BUTYRATE [cytosol] + 0.25 Root_ADP [cytosol] + 0.25 Root_PROTON [cytosol] + 0.25 Root_Pi [cytosol]

166. Root R 5-METHYL-THF cp
   Root_5-METHYL-THF [cytosol] + 0.25 Root_ATP [cytosol] -> Root_5-METHYL-THF [compartment p] + 0.25 Root_ADP [cytosol] + 0.25 Root_PROTON [cytosol] + 0.25 Root_Pi [cytosol]

167. Root R 5-METHYL-THF pc
   Root_5-METHYL-THF [compartment p] + 0.25 Root_ATP [cytosol] -> Root_5-METHYL-THF [cytosol] + 0.25 Root_ADP [cytosol] + 0.25 Root_PROTON [cytosol] + 0.25 Root_Pi [cytosol]

168. Root R ACETALD cm
   Root_ACETALD [cytosol] + 0.25 Root_ATP [cytosol] -> Root_ACETALD [mitochondrion] + 0.25 Root_ADP [cytosol] + 0.25 Root_PROTON [cytosol] + 0.25 Root_Pi [cytosol]

169. Root R ACETALD mc
   Root_ACETALD [mitochondrion] + 0.25 Root_ATP [cytosol] -> Root_ACETALD [cytosol] + 0.25 Root_ADP [cytosol] + 0.25 Root_PROTON [cytosol] + 0.25 Root_Pi [cytosol]

170. Root R ACET cm
   Root_ACET [cytosol] + 0.25 Root_ATP [cytosol] -> Root_ACET [mitochondrion] + 0.25 Root_ADP [cytosol] + 0.25 Root_PROTON [cytosol] + 0.25 Root_Pi [cytosol]

171. Root R ACET mc
   Root_ACET [mitochondrion] + 0.25 Root_ATP [cytosol] -> Root_ACET [cytosol] + 0.25 Root_ADP [cytosol] + 0.25 Root_PROTON [cytosol] + 0.25 Root_Pi [cytosol]

172. Root R ACET cp
   Root_ACET [cytosol] + 0.25 Root_ATP [cytosol] -> Root_ACET [compartment p] + 0.25 Root_ADP [cytosol] + 0.25 Root_PROTON [cytosol] + 0.25 Root_Pi [cytosol]

173. Root R ACET pc
   Root_ACET [compartment p] + 0.25 Root_ATP [cytosol] -> Root_ACET [cytosol] + 0.25 Root_ADP [cytosol] + 0.25 Root_PROTON [cytosol] + 0.25 Root_Pi [cytosol]

174. Root R ACET cx
   Root_ACET [cytosol] + 0.25 Root_ATP [cytosol] -> Root_ACET [compartment x] + 0.25 Root_ADP [cytosol] + 0.25 Root_PROTON [cytosol] + 0.25 Root_Pi [cytosol]

175. Root R ACET xc
   Root_ACET [compartment x] + 0.25 Root_ATP [cytosol] -> Root_ACET [cytosol] + 0.25 Root_ADP [cytosol] + 0.25 Root_PROTON [cytosol] + 0.25 Root_Pi [cytosol]

176. Root R AMINO-OH-HYDROXYMETHYL-DIHYDROPTERIDINE cm
   Root_AMINO-OH-HYDROXYMETHYL-DIHYDROPTERIDINE [cytosol] + 0.25 Root_ATP [cytosol] -> 0.25 Root_ADP [cytosol] + Root_AMINO-OH-HYDROXYMETHYL-DIHYDROPTERIDINE [mitochondrion] + 0.25 Root_PROTON [cytosol] + 0.25 Root_Pi [cytosol]

177. Root R AMINO-OH-HYDROXYMETHYL-DIHYDROPTERIDINE mc
   Root_AMINO-OH-HYDROXYMETHYL-DIHYDROPTERIDINE [mitochondrion] + 0.25 Root_ATP [cytosol] -> 0.25 Root_ADP [cytosol] + Root_AMINO-OH-HYDROXYMETHYL-DIHYDROPTERIDINE [cytosol] + 0.25 Root_PROTON [cytosol] + 0.25 Root_Pi [cytosol]

Subsystem: Transport